One subsystem of Bacillus_subtilis_subsp._subtilis_str._168_SEED_model (yw595/SEED), a genome-scale metabolic model of Bacillus subtilis subsp. subtilis str. 168: 10 reactions and 12 genes.
The model file names no subsystems; reactions are grouped by the subsystem or pathway that their identifiers have in BiGG, VMH, KEGG or MetaCyc, so a group may be only a fragment of its pathway.

reaction | equation | compartment | EC | gene rule | PMID
2,3-Dihydroxy-3-methylbutanoate:NADP+ oxidoreductase (isomerizing) | NADPH + H+ + ALCTT <-> NADP + 2,3-Dihydroxy-isovalerate | cytosol | 1.1.1.86 | peg.2832 | -
2,3-Dihydroxy-3-methylbutanoate hydro-lyase | 2,3-Dihydroxy-isovalerate -> H2O + 3-Methyl-2-oxobutanoate | cytosol | 4.2.1.9 | peg.2193 | -
5,10-Methylenetetrahydrofolate:3-methyl-2-oxobutanoate | H2O + 3-Methyl-2-oxobutanoate + 5-10-Methylenetetrahydrofolate <-> Tetrahydrofolate + 2-Dehydropantoate | cytosol | 2.1.2.11 | peg.2247 | -
(R)-Pantoate:NADP+ 2-oxidoreductase | NADP + Pantoate <-> NADPH + H+ + 2-Dehydropantoate | cytosol | 1.1.1.169 | (peg.1513) or (peg.1446) | -
ATP:pantothenate 4'-phosphotransferase | ATP + PAN <-> ADP + 4-phosphopantothenate | cytosol | 2.7.1.33 | (peg.2381) or (peg.70) | -
phosphopantothenate-cysteine ligase | CTP + L-Cysteine + 4-phosphopantothenate -> PPi + CMP + (R)-4'-Phosphopantothenoyl-L-cysteine | cytosol | 6.3.2.5 | peg.1572 | -
N-[(R)-4'-Phosphopantothenoyl]-L-cysteine carboxy-lyase | H+ + (R)-4'-Phosphopantothenoyl-L-cysteine -> CO2 + Phosphopantetheine | cytosol | 4.1.1.36 | peg.1572 | -
ATP:pantetheine-4'-phosphate adenylyltransferase | ATP + Phosphopantetheine <-> PPi + Dephospho-CoA | cytosol | 2.7.7.3 | peg.1504 | -
ATP:dephospho-CoA 3'-phosphotransferase | ATP + Dephospho-CoA -> ADP + CoA | cytosol | 2.7.1.24 | peg.2909 | -
CoA:apo-[acyl-carrier-protein] pantetheinephosphotransferase | CoA + apo-ACP <-> Adenosine 3-5-bisphosphate + ACP | cytosol | 2.7.8.-, 2.7.8.7 | peg.462 and peg.1594 | -

Subsystem: Pantothenate and CoA biosynthesis